One subsystem of iKS1119 (Aruldoss-Immanuel/Community_model), a genome-scale metabolic model of Bacteroides thetaiotaomicron VPI-5482: 4 reactions and 2 genes.
The model file names no subsystems; reactions are grouped by the subsystem or pathway that their identifiers have in BiGG, VMH, KEGG or MetaCyc, so a group may be only a fragment of its pathway.

- D-Glucose 6-phosphate -> 1D-myo-Inositol 1-phosphate in the cytosol. myo-Inositol-1-phosphate synthase (EC 5.5.1.4), encoded by BT_1526.
- 1D-myo-Inositol 4-phosphate + H2O -> Phosphate + myo-Inositol in the cytosol. myo-inositol 4-phosphatase (EC 3.1.3.25), encoded by BT_2801.
- D-Glucose 6-phosphate -> 1D-myo-Inositol 3-phosphate in the cytosol. 1D-myo-inositol-3-phosphate lyase (isomerizing) (EC 5.5.1.4), encoded by BT_1526. Closed in the default model.
- 1D-myo-Inositol 3-phosphate + H2O -> Phosphate + myo-Inositol in the cytosol. myo-inositol 3-phosphatase (EC 3.1.3.25), encoded by BT_2801.

Genes: BT_1526, BT_2801

Subsystem: Inositol phosphate metabolism